Bile acid metabolism in Helicobacter pylori F30
Subsystem of AGORA2 Helicobacter pylori F30, a genome-scale metabolic model of Helicobacter pylori F30, version 2.01. It holds 3 reactions and 1 gene.
Reactions are grouped by the subsystem they have in other AGORA2 strains.

reaction | equation | compartment | EC | gene rule | PMID
DHOCEHL: 7alpha,12alpha-dihydroxy-3-oxochol-4-enoate hydro-lyase | 7alpha,12alpha-Dihydroxy-3-oxochol-4-enoate <=> Water + 12alpha-Hydroxy-3-oxochola-4,6-dienoate | cytoplasm | - | WP_000955615.1 | -
GDCABSHepp: Glycodeoxycholate hydrolysis by bile salt hydrolase (EC 3.5.1.24), periplasmatic | Glycodeoxycholic Acid + Water => deoxycholic acid + Glycine + proton | periplasm | - | - | -
TDCABSHepp: Taurodeoxycholate hydrolysis by bile salt hydrolase (EC 3.5.1.24), periplasmatic | Water + Taurodeoxycholic acid => deoxycholic acid + Taurine | periplasm | - | - | -